guanosine nucleotides degradation III in an organism or community that the file does not name
Subsystem of Faecimonas_intestinavium_corn_gapFilled_adapted (ParkinsonLab/Chicken_microbiome), a genome-scale metabolic model of an organism or community that the file does not name. It holds 11 reactions and 2 genes.

1. Adenosine:phosphate alpha-D-ribosyltransferase (rxn01138_c0), EC 2.4.2.1
   Phosphate + Adenosine <-> Ribose 1-phosphate + Adenine  (cytosol)
   Genes: k141_458_594_1304
   KEGG R01561; MetaNetX MNXR103343

2. Deoxyadenosine:orthophosphate ribosyltransferase (rxn01859_c0), EC 2.4.2.1
   Phosphate + Deoxyadenosine <-> Adenine + deoxyribose-1-phosphate  (cytosol)
   Genes: k141_458_594_1304
   KEGG R02557; MetaNetX MNXR103344

3. Deoxyguanosine:orthophosphate ribosyltransferase (rxn01446_c0), EC 2.4.2.2, 2.4.2.4
   Phosphate + Deoxyguanosine <-> deoxyribose-1-phosphate + Guanine  (cytosol)
   Genes: k141_458_594_1304 or k141_485_44430_43258
   KEGG R01969; MetaNetX MNXR103346

4. guanosine:phosphate alpha-D-ribosyltransferase (rxn01548_c0), EC 2.4.2.1
   Phosphate + Guanosine <-> Ribose 1-phosphate + Guanine  (cytosol)
   Genes: k141_458_594_1304
   KEGG R02147; MetaNetX MNXR103345

5. inosine:phosphate alpha-D-ribosyltransferase (rxn01358_c0), EC 2.4.2.1
   Phosphate + Inosine <-> Ribose 1-phosphate + HYXN  (cytosol)
   Genes: k141_458_594_1304
   KEGG R01863; MetaNetX MNXR103347

6. Deoxyinosine:orthophosphate ribosyltransferase (rxn01985_c0), EC 2.4.2.2, 2.4.2.4
   Phosphate + Deoxyinosine <-> deoxyribose-1-phosphate + HYXN  (cytosol)
   Genes: k141_458_594_1304 or k141_485_44430_43258
   KEGG R02748; MetaNetX MNXR103348

7. deoxyuridine:orthophosphate 2-deoxy-D-ribosyltransferase (rxn01799_c0), EC 2.4.2.2, 2.4.2.4
   Phosphate + Deoxyuridine <-> Uracil + deoxyribose-1-phosphate  (cytosol)
   Genes: k141_458_594_1304 or k141_485_44430_43258
   KEGG R02484; MetaNetX MNXR97818

8. purine-nucleoside:phosphate ribosyltransferase (rxn01684_c0), EC 2.4.2.1
   Phosphate + Nebularine <-> Ribose 1-phosphate + Purine  (cytosol)
   Genes: k141_458_594_1304
   KEGG R08368; MetaNetX MNXR103350

9. N-Ribosylnicotinamide:orthophosphate ribosyltransferase (rxn01646_c0), EC 2.4.2.1
   Phosphate + N-Ribosylnicotinamide -> H+ + Ribose 1-phosphate + Nicotinamide  (cytosol)
   Genes: k141_458_594_1304
   KEGG R02294; MetaNetX MNXR103048

10. Nicotinate D-ribonucleoside:orthophosphate ribosyltransferase (rxn01647_c0), EC 2.4.2.1
   Phosphate + Nicotinate D-ribonucleoside -> H+ + Ribose 1-phosphate + Niacin  (cytosol)
   Genes: k141_458_594_1304
   KEGG R02295; MetaNetX MNXR102011

11. Xanthosine:orthophosphate ribosyltransferase (rxn01649_c0), EC 2.4.2.1
   Phosphate + Xanthosine -> Ribose 1-phosphate + XAN  (cytosol)
   Genes: k141_458_594_1304
   KEGG R02297; MetaNetX MNXR103349